# Methane metabolism - Paenibacillus sp. FSL H7-0737
KEGG pathway paej00680
Organism: Paenibacillus sp. FSL H7-0737 (Prokaryotes > Bacteria > Bacilli > Paenibacillus)
Derived from the reference map by orthology, which does not show that the pathway is active here.
Class: Metabolism > Energy metabolism

Methane is metabolized principally by methanotrophs and methanogens in the global carbon cycle. Methanotrophs consume methane as the only source of carbon, while methanogens produce methane as a metabolic byproduct. Methylotrophs, which are microorganisms that can obtain energy for growth by oxidizing one-carbon compounds, such as methanol and methane, are situated between methanotrophs and methanogens. Methanogens can obtain energy for growth by converting a limited number of substrates to methane under anaerobic conditions. Three types of methanogenic pathways are known: CO2 to methane, methanol to methane, and acetate to methane. Methanogens use 2-mercaptoethanesulfonate (CoM; coenzyme M) as the terminal methyl carrier in methanogenesis and have four enzymes for CoM biosynthesis. Coenzyme B-Coenzyme M heterodisulfide reductase (Hdr), requiring for the final reaction steps of methanogenic pathway, is divided into two types: cytoplasmic HdrABC in most methanogens and membrane-bound HdrED in Methanosarcina species. In methanotrophs and methyltrophs methane is oxidized to form formaldehyde, which is at the diverging point for further oxidation to CO2 for energy source and assimilation for biosynthesis. There are three pathways that convert formaldehyde to C2 or C3 compounds: serine pathway, ribulose monophosphate pathway, and xylulose monophosphate pathway. The first two pathways are found in prokaryotes and the third is found in yeast. As a special case of methylotrophs, various amines can be used as carbon sources in trimethylamine metabolism.

Formaldehyde assimilation, ribulose monophosphate pathway (module M00345, complete in this genome)
Step 1: D-Ribulose 5-phosphate + Formaldehyde <=> D-arabino-Hex-3-ulose 6-phosphate (R05338, EC 4.1.2.43). Catalysed by 3-hexulose-6-phosphate synthase: H70737_29170.
Step 2: D-arabino-Hex-3-ulose 6-phosphate <=> D-Fructose 6-phosphate (R05339, EC 5.3.1.27). Catalysed by 6-phospho-3-hexuloisomerase: H70737_29165.
Step 3: D-Fructose 6-phosphate => D-Fructose 1,6-bisphosphate. ATP + D-Fructose 6-phosphate <=> ADP + D-Fructose 1,6-bisphosphate (R00756, EC 2.7.1.11). Catalysed by 6-phosphofructokinase 1: H70737_10195.
Step 4: D-Fructose 1,6-bisphosphate <=> D-Glyceraldehyde 3-phosphate. D-Fructose 1,6-bisphosphate <=> Glycerone phosphate + D-Glyceraldehyde 3-phosphate (R01068, EC 4.1.2.13). Catalysed by fructose-bisphosphate aldolase, class I: H70737_17295; fructose-bisphosphate aldolase, class II: H70737_00675.

Serine biosynthesis, glycerate-3P => serine (module M00020, complete in this genome)
Step 1: 3-Phospho-D-glycerate => 3-Phosphonooxypyruvate. 3-Phospho-D-glycerate + NAD+ <=> 3-Phosphonooxypyruvate + NADH + H+ (R01513, EC 1.1.1.95). Catalysed by D-3-phosphoglycerate dehydrogenase / 2-oxoglutarate reductase: H70737_21290.
Step 2: 3-Phosphonooxypyruvate => O-Phospho-L-serine. O-Phospho-L-serine + 2-Oxoglutarate <=> 3-Phosphonooxypyruvate + L-Glutamate (R04173, EC 2.6.1.52). Catalysed by phosphoserine aminotransferase: H70737_08340.
Step 3: O-Phospho-L-serine => L-Serine. O-Phospho-L-serine + H2O <=> L-Serine + Orthophosphate (R00582, EC 3.1.3.3). Catalysed by phosphoserine phosphatase: H70737_16785.

Further reactions
- Glycine => L-Serine. 5,10-Methylenetetrahydrofolate + Glycine + H2O <=> Tetrahydrofolate + L-Serine (R00945, EC 2.1.2.1). Catalysed by glycine hydroxymethyltransferase: H70737_28500.
- 2-Phospho-D-glycerate <=> Phosphoenolpyruvate. 2-Phospho-D-glycerate <=> Phosphoenolpyruvate + H2O (R00658, EC 4.2.1.11). Catalysed by enolase 1/2/3: eno (H70737_01015).
- Phosphoenolpyruvate => Oxaloacetate. Orthophosphate + Oxaloacetate <=> H2O + Phosphoenolpyruvate + CO2 (R00345, EC 4.1.1.31). Catalysed by phosphoenolpyruvate carboxylase: H70737_27095.
- Oxaloacetate => (S)-Malate. (S)-Malate + NAD+ <=> Oxaloacetate + NADH + H+ (R00342, EC 1.1.1.37). Catalysed by malate dehydrogenase: H70737_09205.
- Acetate <=> Acetyl phosphate. ATP + Acetate <=> ADP + Acetyl phosphate (R00315, EC 2.7.2.1). Catalysed by acetate kinase: H70737_20890.
- Acetate <=> Acetyl-CoA. ATP + Acetate + CoA <=> AMP + Diphosphate + Acetyl-CoA (R00235, EC 6.2.1.1). Catalysed by acetyl-CoA synthetase: H70737_11780, H70737_04145.
- (2R)-3-Sulfolactate => 3-Sulfopyruvate. (2R)-3-Sulfolactate + NAD+ <=> 3-Sulfopyruvate + NADH + H+ (R07136, EC 1.1.1.37). Catalysed by malate dehydrogenase: H70737_09205.
- D-Fructose 1,6-bisphosphate => D-Fructose 6-phosphate. D-Fructose 1,6-bisphosphate + H2O <=> D-Fructose 6-phosphate + Orthophosphate (R00762, EC 3.1.3.11). Catalysed by fructose-1,6-bisphosphatase II: glpX (H70737_05400).
- L-Serine => 5,10-Methylenetetrahydromethanopterin. L-Serine + 5,6,7,8-Tetrahydromethanopterin <=> 5,10-Methylenetetrahydromethanopterin + Glycine + H2O (R09099, EC 2.1.2.1). Catalysed by glycine hydroxymethyltransferase: H70737_28500.
- 2-Phospho-D-glycerate <=> 3-Phospho-D-glycerate (R01518, EC 5.4.2.11, 5.4.2.12). Catalysed by 2,3-bisphosphoglycerate-dependent phosphoglycerate mutase: H70737_05665, gpmA (H70737_25290), H70737_11115; 2,3-bisphosphoglycerate-independent phosphoglycerate mutase: H70737_01010; 2,3-bisphosphoglycerate-dependent phosphoglycerate mutase: H70737_05480, H70737_10380.
- Acetyl-CoA => Pyruvate. 2 Reduced ferredoxin + Acetyl-CoA + CO2 + 2 H+ <=> 2 Oxidized ferredoxin + Pyruvate + CoA (R01196, EC 1.2.7.1). Catalysed by pyruvate ferredoxin oxidoreductase alpha subunit: H70737_17170; pyruvate ferredoxin oxidoreductase gamma subunit: H70737_17175.
- S-(Hydroxymethyl)glutathione => S-Formylglutathione. S-(Hydroxymethyl)glutathione + NAD+ <=> S-Formylglutathione + NADH + H+ (R06983, EC 1.1.1.284). Catalysed by S-(hydroxymethyl)glutathione dehydrogenase / alcohol dehydrogenase: H70737_16010.

Compounds on the reference map, across all species
CO2; Pyruvate; Acetyl-CoA; Acetate; Oxaloacetate; Glycine; Glyoxylate; Formate; L-Serine; Formaldehyde; Phosphoenolpyruvate; L-Tyrosine; D-Fructose 6-phosphate; Tetrahydrofolate; Glycerone phosphate; D-Glyceraldehyde 3-phosphate; Methanol; 5,10-Methylenetetrahydrofolate; (S)-Malate; Hydroxypyruvate; Glycerone; 3-Phospho-D-glycerate; D-Ribulose 5-phosphate; Methylamine; Acetyl phosphate; D-Xylulose 5-phosphate; CO; D-Glycerate; 2-Oxoadipate; D-Fructose 1,6-bisphosphate; Tyramine; Dimethylamine; Trimethylamine; Sulfoacetaldehyde; 2-Phospho-D-glycerate; Methanofuran; Coenzyme F420; Formylmethanofuran; O-Phospho-L-serine; S-Formylglutathione; N-Methyl-L-glutamate; Reduced coenzyme F420; Trimethylamine N-oxide; 5,6,7,8-Tetrahydromethanopterin; 5-Formyl-5,6,7,8-tetrahydromethanopterin; Methane; 3-Phosphonooxypyruvate; Coenzyme M; 2-(Methylthio)ethanesulfonate; 5,10-Methenyltetrahydromethanopterin; L-Malyl-CoA; 5,10-Methylenetetrahydromethanopterin; 5-Methyl-5,6,7,8-tetrahydromethanopterin; Coenzyme B; 5-Amino-6-(1-D-ribitylamino)uracil; Coenzyme M 7-mercaptoheptanoylthreonine-phosphate heterodisulfide; 3-Sulfopyruvate; D-arabino-Hex-3-ulose 6-phosphate; (2R)-O-Phospho-3-sulfolactate; (2R)-3-Sulfolactate; S-(Hydroxymethyl)glutathione; (R)-(Homo)2-citrate; 2-Oxopimelate; 2-Oxosuberate; 7-Oxoheptanoic acid; 7-Mercaptoheptanoic acid; 7-Mercaptoheptanoylthreonine; (-)-threo-Iso(homo)2-citrate; (R)-(Homo)3-citrate; (-)-threo-Iso(homo)3-citrate; 5-Methyl-H4SPT; Tetrahydrosarcinapterin; Coenzyme F420-3; Coenzyme F420-1; Coenzyme F420-0; 7,8-Didemethyl-8-hydroxy-5-deazariboflavin; (2S)-Lactyl-2-diphospho-5'-guanosine; (2S)-2-Phospholactate; cis-(Homo)2-aconitate; cis-(Homo)3-aconitate; gamma-Glutamyltyramine; (5-Formylfuran-3-yl)methyl phosphate; [5-(Aminomethyl)furan-3-yl]methyl phosphate; [5-(Aminomethyl)furan-3-yl]methyl diphosphate; (4-{4-[2-(gamma-L-Glutamylamino)ethyl]phenoxymethyl}furan-2-yl)methanamine; 5-Amino-5-(4-hydroxybenzyl)-6-(D-ribitylimino)-5,6-dihydrouracil; Dehydro coenzyme F420-0; Enolpyruvoyl-2-diphospho-5'-guanosine

Modules complete in this genome
- Serine biosynthesis, glycerate-3P => serine (M00020)
- Formaldehyde assimilation, ribulose monophosphate pathway (M00345)

Related pathways
- Glycolysis / Gluconeogenesis; Pentose phosphate pathway; Glycine, serine and threonine metabolism; Lysine biosynthesis; Glyoxylate and dicarboxylate metabolism; Other carbon fixation pathways; Riboflavin metabolism; Folate biosynthesis; Nitrogen metabolism; Sulfur metabolism
